UDP-N-acetylmuramoyl-pentapeptide biosynthesis I (meso-diaminopimelate containing) in an organism or community that the file does not name
Subsystem of C_scindens_ATCC35704 (cumbof/muODE), a genome-scale metabolic model of an organism or community that the file does not name. It holds 9 reactions and 7 genes.

reaction | equation | compartment | EC | gene rule | PMID
rxn00193_c0: glutamate racemase | L-Glutamate <-> D-Glutamate | cytosol | 5.1.1.3 | CP036170_1_1401 | -
rxn02008_c0: UDP-N-acetylmuramoyl-L-alanine:D-glutamate ligase(ADP-forming) | ATP + D-Glutamate + UDP-N-acetylmuramoyl-L-alanine -> Phosphate + H+ + ADP + UDP-N-acetylmuramoyl-L-alanyl-D-glutamate | cytosol | 6.3.2.9 | CP036170_1_3373 | -
rxn00461_c0: Phosphoenolpyruvate:UDP-N-acetyl-D-glucosamine 1-carboxyvinyl-transferase | Phosphoenolpyruvate + UDP-N-acetylglucosamine -> Phosphate + UDP-N-acetylglucosamine enolpyruvate | cytosol | 2.5.1.7 | CP036170_1_874 | -
rxn02284_c0: UDP-N-acetylmuramate:NADP+ oxidoreductase | H+ + NADH + UDP-N-acetylglucosamine enolpyruvate -> NAD + UDP-MurNAc | cytosol | 1.3.1.98 | CP036170_1_639 | -
rxn02286_c0: UDP-N-acetylmuramate:L-alanine ligase (ADP-forming) | ATP + L-Alanine + UDP-MurNAc -> Phosphate + H+ + ADP + UDP-N-acetylmuramoyl-L-alanine | cytosol | 6.3.2.8 | CP036170_1_1242 | -
rxn02285_c0: UDP-N-acetylmuramate:NADP+ oxidoreductase | H+ + NADPH + UDP-N-acetylglucosamine enolpyruvate -> NADP + UDP-MurNAc | cytosol | 1.3.1.98 | CP036170_1_639 | -
rxn00851_c0: D-AlanineD-Alanine ligase (ADP-forming) | ATP + 2 D-Alanine -> Phosphate + H+ + ADP + Ala-Ala | cytosol | 6.3.2.4 | CP036170_1_1375 | -
rxn03140_c0: UDP-N-acetylmuramoyl-L-alanyl-D-glutamyl-L-lysine:alanyl-D-alanine ligase (ADP-forming) | ATP + Ala-Ala + UDP-N-acetylmuramoyl-L-alanyl-D-glutamyl-L-lysine -> Phosphate + H+ + ADP + UDP-N-acetylmuramoyl-L-alanyl-D-glutamyl-L-lysyl-D-alanyl-D-alanine | cytosol | 6.3.2.10 | CP036170_1_1374 | -
rxn03164_c0: UDP-N-acetylmuramoyl-L-alanyl-D-glutamyl-meso-2,6-diaminoheptanedioate:D-alanyl-D-alanine ligase(ADP-forming) | ATP + Ala-Ala + UDP-N-acetylmuramoyl-L-alanyl-D-gamma-glutamyl-meso-2-6-diaminopimelate -> Phosphate + H+ + ADP + UDP-N-acetylmuramoyl-L-alanyl-D-glutamyl-6-carboxy-L-lysyl-D-alanyl- D-alanine | cytosol | 6.3.2.10 | CP036170_1_1374 | -